Biosynthesis of vancomycin group antibiotics in Streptococcus pyogenes MGAS15252
Subsystem of Path2Models BMID000000140630, a genome-scale metabolic model of Streptococcus pyogenes MGAS15252. It holds 1 reaction and 1 gene.
The model assigns no subsystems; reactions are grouped by the KEGG pathway of their KEGG reaction, so a group may be only a fragment of its pathway. Arrows are two-way because the pipeline did not curate directions.

reaction | equation | compartment | EC | gene rule | PMID
dTDPglucose 4,6-hydro-lyase | H2O + dTDP-4-dehydro-6-deoxy-alpha-D-glucose ⇌ dTDP-alpha-D-glucose | intracellular | 4.2.1.46 | MGAS15252_0765 | -